Organism: Homo sapiens
Category: Metabolite Pathway / Metabolic

## Summary
A triglyceride (TG, triacylglycerol, TAG, or triacylglyceride) is an ester derived from glycerol and three fatty acids. Triglycerides are the main constituents of body fat in humans and other animals, as well as vegetable fat. They are also present in the blood to enable the bidirectional transference of adipose fat and blood glucose from the liver, and are a major component of human skin oils. (Wikipedia) De novo biosynthesis of triglycerides is also known as the phosphatidic acid pathway, and it is mainly associated with the liver and adipose tissue. All membrane-localized enzymes are coloured dark green in the image. First, dihydroxyacetone phosphate (or glycerone phosphate) from glycolysis is used by the cytosolic enzyme glycerol-3-phosphate dehydrogenase [NAD(+)] to synthesize sn-glycerol 3-phosphate. Second, the mitochondrial outer membrane enzyme glycerol-3-phosphate acyltransferase esterifies an acyl-group to the sn-1 position of sn-glycerol 3-phosphate to form 1-acyl-sn-glycerol 3-phosphate (lysophosphatidic acid or LPA). The next three steps are localized to the endoplasmic reticulum membrane. The enzyme 1-acyl-sn-glycerol-3-phosphate acyltransferase converts LPA into phosphatidic acid (1,2-diacyl-sn-glycerol 3-phosphate) by esterifying an acyl-group to the sn-2 position of the glycerol backbone. Next, magnesium-dependent phosphatidate phosphatase catalyzes the conversion of phosphatidic acid into diacylglycerol. Last, the enzyme diacylglycerol O-acyltransferase synthesizes triacylglycerol from diacylglycerol and a fatty acyl-CoA.

## Reactions and transport
1. NADH + Dihydroxyacetone phosphate + Hydrogen Ion => NAD + Glycerol 3-phosphate; enzyme: Glycerol-3-phosphate dehydrogenase [NAD(+)], cytoplasmic (GPD1)
2. Stearoyl-CoA + Glycerol 3-phosphate => Coenzyme A + LPA(18:0/0:0); enzyme: Glycerol-3-phosphate acyltransferase 1, mitochondrial (GPAM)
3. LPA(18:0/0:0) + Dihomo-gamma-Linolenoyl-CoA => Coenzyme A + PA(18:0/20:3(8Z,11Z,14Z)); enzyme: 1-acyl-sn-glycerol-3-phosphate acyltransferase alpha (AGPAT1)
4. Water + PA(18:0/20:3(8Z,11Z,14Z)) => DG(18:0/20:3(8Z,11Z,14Z)/0:0) + Phosphate; enzyme: Phosphatidate phosphatase LPIN1 (LPIN1)
5. DG(18:0/20:3(8Z,11Z,14Z)/0:0) + Stearidonoyl-CoA => Coenzyme A + TG(18:0/20:3(8Z,11Z,14Z)/18:4(6Z,9Z,12Z,15Z)); enzyme: Diacylglycerol O-acyltransferase 1 (DGAT1)

## Linked pathways
Glycolysis via Dihydroxyacetone phosphate

## Proteins
Glycerol-3-phosphate acyltransferase 1, mitochondrial (GPAM, Q9HCL2); Glycerol-3-phosphate dehydrogenase [NAD(+)], cytoplasmic (GPD1, P21695); 1-acyl-sn-glycerol-3-phosphate acyltransferase alpha (AGPAT1, Q99943); Diacylglycerol O-acyltransferase 1 (DGAT1, O75907); Phosphatidate phosphatase LPIN1 (LPIN1, Q14693)

## Metabolites
Coenzyme A; DG(18:0/20:3(8Z,11Z,14Z)/0:0); Dihomo-gamma-Linolenoyl-CoA; Dihydroxyacetone phosphate; Glycerol 3-phosphate; Hydrogen Ion; LPA(18:0/0:0); NAD; NADH; PA(18:0/20:3(8Z,11Z,14Z)); Phosphate; Stearidonoyl-CoA; Stearoyl-CoA; TG(18:0/20:3(8Z,11Z,14Z)/18:4(6Z,9Z,12Z,15Z)); Water

## References
PMID 18238778, PMID 21873652, PMID 16214399, PMID 8944226, PMID 24549054, PMID 7772607, PMID 14702039, PMID 17974005

Pathway: De Novo Triacylglycerol Biosynthesis TG(18:0/20:3(8Z,11Z,14Z)/18:4(6Z,9Z,12Z,15Z)) (SMP0032997, PW033899)